pyruvate fermentation to hexanol (engineered) in Brevundimonas naejangsanensis
Subsystem of Brevundimonas-naejangsanensis (paromita98/RECONSTRUCTION-OF-GENOME-SCALE-METABOLIC-MODEL), a genome-scale metabolic model of Brevundimonas naejangsanensis. It holds 37 reactions and 9 genes.

1. (S)-3-Hydroxybutanoyl-CoA:NAD+ oxidoreductase (rxn01451_c0), EC 1.1.1.35
   NAD + (S)-3-Hydroxybutyryl-CoA ⇌ H+ + NADH + Acetoacetyl-CoA  (cytosol)
   Genes: NZ_CP032707_1_191874_189739 or NZ_CP032707_1_851666_853837

2. Acetyl-CoA:acetyl-CoA C-acetyltransferase (rxn00178_c0), EC 2.3.1.9
   2 Acetyl-CoA ⇌ CoA + Acetoacetyl-CoA  (cytosol)
   Genes: NZ_CP032707_1_1318063_1319265 or NZ_CP032707_1_193219_192020 or NZ_CP032707_1_2505423_2504272 or NZ_CP032707_1_649706_648540 or NZ_CP032707_1_850440_851642

3. (S)-3-Hydroxybutanoyl-CoA hydro-lyase (rxn02167_c0), EC 4.2.1.150
   (S)-3-Hydroxybutyryl-CoA ⇌ H2O + Crotonyl-CoA  (cytosol)

4. (3R)-3-Hydroxybutanoyl-CoA hydro-lyase (rxn02168_c0), EC 4.2.1.150
   (R)-3-Hydroxybutanoyl-CoA ⇌ H2O + Crotonyl-CoA  (cytosol)

5. rxn03874 (rxn03874_c0), EC 4.2.1.150
   H2O + H+ + Crotonyl-CoA ⇌ 3-Hydroxybutanoyl-CoA  (cytosol)

6. (S)-3-Hydroxydodecanoyl-CoA hydro-lyase (rxn02911_c0), EC 4.2.1.17
   (S)-3-Hydroxydodecanoyl-CoA ⇌ H2O + (2E)-Dodecenoyl-CoA  (cytosol)
   Genes: NZ_CP032707_1_191874_189739 or NZ_CP032707_1_851666_853837

7. (S)-3-Hydroxyhexadecanoyl-CoA:NAD+ oxidoreductase (rxn03239_c0), EC 1.1.1.35
   NAD + (S)-3-Hydroxyhexadecanoyl-CoA ⇌ H+ + NADH + 3-Oxopalmitoyl-CoA  (cytosol)
   Genes: NZ_CP032707_1_191874_189739 or NZ_CP032707_1_851666_853837

8. (S)-3-Hydroxyhexadecanoyl-CoA hydro-lyase (rxn03240_c0), EC 4.2.1.17
   (S)-3-Hydroxyhexadecanoyl-CoA ⇌ H2O + (2E)-Hexadecenoyl-CoA  (cytosol)
   Genes: NZ_CP032707_1_191874_189739 or NZ_CP032707_1_851666_853837

9. (S)-3-Hydroxydodecanoyl-CoA:NAD+ oxidoreductase (rxn03242_c0), EC 1.1.1.35
   NAD + (S)-3-Hydroxydodecanoyl-CoA ⇌ H+ + NADH + 3-Oxododecanoyl-CoA  (cytosol)
   Genes: NZ_CP032707_1_191874_189739 or NZ_CP032707_1_851666_853837

10. (S)-Hydroxydecanoyl-CoA:NAD+ oxidoreductase (rxn03244_c0), EC 1.1.1.35
   NAD + (S)-Hydroxydecanoyl-CoA ⇌ H+ + NADH + 3-Oxodecanoyl-CoA  (cytosol)
   Genes: NZ_CP032707_1_191874_189739 or NZ_CP032707_1_851666_853837

11. (S)-Hydroxydecanoyl-CoA hydro-lyase (rxn03245_c0), EC 4.2.1.17
   (S)-Hydroxydecanoyl-CoA ⇌ H2O + (2E)-Decenoyl-CoA  (cytosol)
   Genes: NZ_CP032707_1_191874_189739 or NZ_CP032707_1_851666_853837

12. (S)-Hydroxyoctanoyl-CoA:NAD+ oxidoreductase (rxn03246_c0), EC 1.1.1.35
   NAD + (S)-Hydroxyoctanoyl-CoA ⇌ H+ + NADH + 3-Oxooctanoyl-CoA  (cytosol)
   Genes: NZ_CP032707_1_191874_189739 or NZ_CP032707_1_851666_853837

13. (S)-Hydroxyoctanoyl-CoA hydro-lyase (rxn03247_c0), EC 4.2.1.17
   (S)-Hydroxyoctanoyl-CoA ⇌ H2O + (2E)-Octenoyl-CoA  (cytosol)
   Genes: NZ_CP032707_1_191874_189739 or NZ_CP032707_1_851666_853837

14. (S)-Hydroxyhexanoyl-CoA:NAD+ oxidoreductase (rxn03249_c0), EC 1.1.1.35
   NAD + (S)-Hydroxyhexanoyl-CoA ⇌ H+ + NADH + 3-Oxohexanoyl-CoA  (cytosol)
   Genes: NZ_CP032707_1_191874_189739 or NZ_CP032707_1_851666_853837

15. butanoyl-CoA:acetyl-CoA C-butanoyltransferase (rxn00874_c0), EC 2.3.1.9, 2.3.1.16
   Acetyl-CoA + Butyryl-CoA ⇌ CoA + 3-Oxohexanoyl-CoA  (cytosol)
   Genes: NZ_CP032707_1_1318063_1319265 or NZ_CP032707_1_649730_648540

16. (S)-Hydroxyhexanoyl-CoA hydro-lyase (rxn03250_c0), EC 4.2.1.17
   (S)-Hydroxyhexanoyl-CoA ⇌ H2O + (2E)-Hexenoyl-CoA  (cytosol)
   Genes: NZ_CP032707_1_191874_189739 or NZ_CP032707_1_851666_853837

17. 3alpha,7alpha,24-trihydroxy-5beta-cholestanoyl-CoA:NAD+ oxidoreductase (rxn03287_c0), EC 1.1.1.35
   NAD + 3alpha,7alpha,24-Trihydroxy-5beta-cholestanoyl-CoA ⇌ H+ + NADH + 3alpha,7alpha-Dihydroxy-5beta-24-oxocholestanoyl-CoA  (cytosol)
   Genes: NZ_CP032707_1_191874_189739 or NZ_CP032707_1_851666_853837

18. 3alpha,7alpha,12alpha,24-tetrahydroxy-5beta-cholestanoyl-CoA:NAD+ oxidoreductase (rxn03289_c0), EC 1.1.1.35
   NAD + 3alpha,7alpha,12alpha,24-Tetrahydroxy-5beta-cholestanoyl-CoA ⇌ H+ + NADH + 3alpha,7alpha,12alpha-Trihydroxy-5beta-24-oxocholestanoyl-CoA  (cytosol)
   Genes: NZ_CP032707_1_191874_189739 or NZ_CP032707_1_851666_853837

19. 3alpha,7alpha,12alpha,24-tetrahydroxy-5beta-cholestanoyl-CoA:NAD+ oxidoreductase (rxn15495_c0), EC 1.1.1.35
   NAD + (24R,25R)-3alpha,7alpha,12alpha,24-Tetrahydroxy-5beta-cholestan-26- oyl-CoA ⇌ H+ + NADH + 3alpha,7alpha,12alpha-Trihydroxy-5beta-24-oxocholestanoyl-CoA  (cytosol)
   Genes: NZ_CP032707_1_191874_189739 or NZ_CP032707_1_851666_853837

20. (3S)-3-Hydroxyacyl-CoA:NAD+ oxidoreductase (rxn03860_c0), EC 1.1.1.35
   NAD + (Hydroxymethylphenyl)succinyl-CoA ⇌ H+ + NADH + Benzoylsuccinyl-CoA  (cytosol)
   Genes: NZ_CP032707_1_191874_189739 or NZ_CP032707_1_851666_853837

21. (S)-3-hydroxyacyl-CoA:NAD+ oxidoreductase (rxn04750_c0), EC 1.1.1.35
   H+ + NADH + 3-Oxoadipyl-CoA → NAD + (3S)-3-Hydroxyadipyl-CoA  (cytosol)
   Genes: NZ_CP032707_1_191874_189739 or NZ_CP032707_1_851666_853837

22. (3S)-3-Hydroxyacyl-CoA:NAD+ oxidoreductase (rxn06037_c0), EC 1.1.1.35
   NAD + (S)-3-Hydroxyacyl-CoA ⇌ H+ + NADH + 3-Oxoacyl-CoA  (cytosol)
   Genes: NZ_CP032707_1_191874_189739 or NZ_CP032707_1_851666_853837

23. (3S)-3-Hydroxyacyl-CoA hydro-lyase (rxn06216_c0), EC 4.2.1.17
   (S)-3-Hydroxyacyl-CoA ⇌ H2O + trans-2-Enoyl-CoA  (cytosol)
   Genes: NZ_CP032707_1_191874_189739 or NZ_CP032707_1_851666_853837

24. (S)-3-Hydroxytetradecanoyl-CoA:NAD+ oxidoreductase (rxn06777_c0), EC 1.1.1.35
   H+ + NADH + 3-Oxotetradecanoyl-CoA → NAD + (S)-3-Hydroxytetradecanoyl-CoA  (cytosol)
   Genes: NZ_CP032707_1_191874_189739 or NZ_CP032707_1_851666_853837

25. (S)-3-Hydroxytetradecanoyl-CoA hydro-lyase (rxn03241_c0), EC 4.2.1.17
   (S)-3-Hydroxytetradecanoyl-CoA ⇌ H2O + (2E)-Tetradecenoyl-CoA  (cytosol)
   Genes: NZ_CP032707_1_191874_189739 or NZ_CP032707_1_851666_853837

26. rxn07679 (rxn07679_c0), EC 4.2.1.17
   3-Hydroxy-OPC8-CoA ⇌ H2O + trans-2-Enoyl-OPC8-CoA  (cytosol)
   Genes: NZ_CP032707_1_191874_189739 or NZ_CP032707_1_851666_853837

27. rxn07680 (rxn07680_c0), EC 1.1.1.35
   NAD + 3-Hydroxy-OPC8-CoA ⇌ H+ + NADH + 3-Oxo-OPC8-CoA  (cytosol)
   Genes: NZ_CP032707_1_191874_189739 or NZ_CP032707_1_851666_853837

28. rxn07683 (rxn07683_c0), EC 4.2.1.17
   3-Hydroxy-OPC6-CoA ⇌ H2O + trans-2-Enoyl-OPC6-CoA  (cytosol)
   Genes: NZ_CP032707_1_191874_189739 or NZ_CP032707_1_851666_853837

29. rxn07684 (rxn07684_c0), EC 1.1.1.35
   NAD + 3-Hydroxy-OPC6-CoA ⇌ H+ + NADH + 3-Oxo-OPC6-CoA  (cytosol)
   Genes: NZ_CP032707_1_191874_189739 or NZ_CP032707_1_851666_853837

30. rxn07687 (rxn07687_c0), EC 4.2.1.17
   3-Hydroxy-OPC4-CoA ⇌ H2O + trans-2-Enoyl-OPC4-CoA  (cytosol)
   Genes: NZ_CP032707_1_191874_189739 or NZ_CP032707_1_851666_853837

31. rxn07688 (rxn07688_c0), EC 1.1.1.35
   NAD + 3-Hydroxy-OPC4-CoA ⇌ H+ + NADH + 3-Oxo-OPC4-CoA  (cytosol)
   Genes: NZ_CP032707_1_191874_189739 or NZ_CP032707_1_851666_853837

32. 3-hydroxy-5-methylhex-4-enoyl-CoA:NAD+ oxidoreductase (rxn07883_c0), EC 1.1.1.35
   NAD + 3-Hydroxy-5-methylhex-4-enoyl-CoA ⇌ H+ + NADH + 5-Methyl-3-oxo-4-hexenoyl-CoA  (cytosol)
   Genes: NZ_CP032707_1_191874_189739 or NZ_CP032707_1_851666_853837

33. 3-hydroxyacyl-CoA dehydrogenase (3-oxooctadecanoyl-CoA) (rxn08700_c0), EC 1.1.1.35
   NAD + (S)-3-Hydroxyoctadecanoyl-CoA → H+ + NADH + 3-Oxostearoyl-CoA  (cytosol)
   Genes: NZ_CP032707_1_191874_189739 or NZ_CP032707_1_851666_853837

34. 3-Hydroxy-2-methylpropanoate:NAD+ oxidoreductase (rxn15510_c0), EC 1.1.1.35
   NAD + (2R)-3-hydroxy-2-methylpropanoate ⇌ H+ + NADH + (2S)-2-methyl-3-oxopropanoate  (cytosol)
   Genes: NZ_CP032707_1_191874_189739 or NZ_CP032707_1_851666_853837 or NZ_CP032707_1_2807763_2806885

35. pyruvate ferredoxin oxidoreductase (rxn05938_c0), EC 1.2.7.1, 1.2.7.2
   H+ + CO2 + Acetyl-CoA + 2 Reducedferredoxin ⇌ Pyruvate + CoA + 2 Oxidizedferredoxin  (cytosol)

36. PDH2 (rxn10951_c0), EC 1.2.7.1, 1.2.7.2
   2 H+ + Pyruvate + CoA + FMN → CO2 + Acetyl-CoA + FMNH2  (cytosol)

37. 2-oxobutanoate:ferredoxin 2-oxidoreductase (CoA-propionylating) (rxn05940_c0), EC 1.2.7.1, 1.2.7.2
   CoA + 2-Oxobutyrate + 2 Oxidizedferredoxin → H+ + CO2 + Propionyl-CoA + 2 Reducedferredoxin  (cytosol)